Lipids in an organism or community that the file does not name
Subsystem of SRR9206474.asm1 (Gibbons-Lab/2021_microbiome_course_data), a genome-scale metabolic model of an organism or community that the file does not name. It holds 6 reactions and 8 genes.
The model file names no subsystems; reactions are grouped by the subsystem or pathway that their identifiers have in BiGG, VMH, KEGG or MetaCyc, so a group may be only a fragment of its pathway.

reaction | equation | compartment | EC | gene rule | PMID
ACOAD4_1: Acyl CoA dehydrogenase  decanoyl CoA | Decanoyl CoA + NAD+ <=> Trans-Dec-2-enoyl-CoA + H+ + NADH | cytosol | 1.3.99.3 | k141_3291_21 | -
ACOAD5_1: Acyl CoA dehydrogenase  dodecanoyl CoA | Dodecanoyl CoA n C120CoA + NAD+ <=> H+ + NADH + Trans Dodec 2 enoyl CoA | cytosol | - | k141_3291_21 | -
ECOAH5_1: 3 hydroxyacyl CoA dehydratase  3 hydroxydodecanoyl CoA | (S)-3-Hydroxydodecanoyl-CoA <=> H2O + Trans Dodec 2 enoyl CoA | cytosol | 4.2.1.17, 4.2.1.74 | k141_483_26 | -
ACOAD7: Acyl-CoA dehydrogenase (hexadecanoyl-CoA) | NAD+ + Palmitoyl-CoA (n-C16:0CoA) <=> H+ + Trans-Hexadec-2-enoyl-CoA + NADH | cytosol | - | k141_3291_21 | -
ECOAH1_1: 3 hydroxyacyl CoA dehydratase  3 hydroxybutanoyl CoA | S 3 Hydroxybutyryl CoA <=> Crotonoyl-CoA + H2O | cytosol | 4.2.1.150, 4.2.1.17, 4.2.1.55 | k141_483_26 | -
KAS2: B-ketoacyl synthetase (n-C14:0) | Acetyl-CoA + 17 H+ + 6 Malonyl CoA + 12 NADPH => 6 CO2 + 7 CoA + 5 H2O + 12 NADP+ + Tetradecanoate (n-C14:0) | cytosol | 2.3.1.41 | (k141_1500_2 and k141_1510_75 and k141_2078_1 and k141_606_87) or (k141_1500_2 and k141_1886_25 and k141_2078_1 and k141_2976_3 and k141_606_87) | -

Genes: k141_3291_21, k141_483_26, k141_1500_2, k141_1510_75, k141_2078_1, k141_606_87, k141_1886_25, k141_2976_3